Cardiolipin Biosynthesis CL(i-12:0/a-21:0/18:2(9Z,11Z)/a-13:0) (SMP0050415, PW051323)

Organism: Homo sapiens
Category: Disease

Summary
Cardiolipin (CL) is an important component of the inner mitochondrial membrane where it constitutes about 20% of the total lipid composition. It is essential for the optimal function of numerous enzymes that are involved in mitochondrial energy metabolism. (Wikipedia) Cardiolipin biosynthesis occurs mainly in the mitochondria, but there also exists an alternative synthesis route for CDP-diacylglycerol that takes place in the endoplasmic reticulum. This second route may supplement this pathway. All membrane-localized enzymes are coloured dark green in the image. First, dihydroxyacetone phosphate (or glycerone phosphate) from glycolysis is used by the cytosolic enzyme glycerol-3-phosphate dehydrogenase [NAD(+)] to synthesize sn-glycerol 3-phosphate. Second, the mitochondrial outer membrane enzyme glycerol-3-phosphate acyltransferase esterifies an acyl-group to the sn-1 position of sn-glycerol 3-phosphate to form 1-acyl-sn-glycerol 3-phosphate (lysophosphatidic acid or LPA). Third, the enzyme 1-acyl-sn-glycerol-3-phosphate acyltransferase converts LPA into phosphatidic acid (PA or 1,2-diacyl-sn-glycerol 3-phosphate) by esterifying an acyl-group to the sn-2 position of the glycerol backbone. PA is then transferred to the inner mitochondrial membrane to continue cardiolipin synthesis. Fourth, magnesium-dependent phosphatidate cytidylyltransferase catalyzes the conversion of PA into CDP-diacylglycerol. Fifth, CDP-diacylglycerol--glycerol-3-phosphate 3-phosphatidyltransferase synthesizes phosphatidylglycerophosphate (PGP). Sixth, phosphatidylglycerophosphatase and protein-tyrosine phosphatase dephosphorylates PGP to form phosphatidylglycerol (PG). Last, cardiolipin synthase catalyzes the synthesis of cardiolipin by transferring a phosphatidyl group from a second CDP-diacylglycerol to PG. It requires a divalent metal cation cofactor. Newly synthesized cardiolipins undergo remodeling, a process carried out by the enzyme tafazzin. A mutated tafazzin gene disrupts this post-synthetic remodeling and causes Barth syndrome (BTHS), an X-linked human disease (PMID: 16973164). BTHS patients seem to lack acyl specificity and consequently, many potential cardiolipin species can exist (PMID: 16226238).

Reactions
1. NADH + Dihydroxyacetone phosphate + Hydrogen Ion => NAD + Glycerol 3-phosphate; enzyme: Glycerol-3-phosphate dehydrogenase [NAD(+)], cytoplasmic (GPD1)
2. Isododecanoyl-CoA + Glycerol 3-phosphate => Coenzyme A + LPA(i-12:0/0:0); enzyme: Glycerol-3-phosphate acyltransferase 1, mitochondrial (GPAM)
3. LPA(i-12:0/0:0) + Anteisoheneicosanoyl-CoA => Coenzyme A + PA(i-12:0/a-21:0); enzyme: 1-acyl-sn-glycerol-3-phosphate acyltransferase epsilon (AGPAT5)
4. Cytidine triphosphate + PA(i-12:0/a-21:0) => CDP-DG(i-12:0/a-21:0) + Pyrophosphate; enzyme: Phosphatidate cytidylyltransferase 2 (CDS2); EC 2.7.7.41
5. CDP-DG(i-12:0/a-21:0) + Glycerol 3-phosphate => Cytidine monophosphate + PGP(i-12:0/a-21:0); enzyme: CDP-diacylglycerol--glycerol-3-phosphate 3-phosphatidyltransferase, mitochondrial (PGS1); EC 2.7.8.5
6. Water + PGP(i-12:0/a-21:0) => Phosphate + PG(i-12:0/a-21:0); enzyme: Phosphatidylglycerophosphatase and protein-tyrosine phosphatase 1 (PTPMT1)
7. CDP-DG(18:2(9Z,11Z)/a-13:0) + PG(i-12:0/a-21:0) => Cytidine monophosphate + CL(i-12:0/a-21:0/18:2(9Z,11Z)/a-13:0); enzyme: Cardiolipin synthase (CRLS1)

Linked pathways
Glycolysis via Dihydroxyacetone phosphate

Proteins
Phosphatidate cytidylyltransferase 2 (CDS2, O95674); Cardiolipin synthase (CRLS1, Q9UJA2); CDP-diacylglycerol--glycerol-3-phosphate 3-phosphatidyltransferase, mitochondrial (PGS1, Q32NB8); Glycerol-3-phosphate acyltransferase 1, mitochondrial (GPAM, Q9HCL2); Glycerol-3-phosphate dehydrogenase [NAD(+)], cytoplasmic (GPD1, P21695); Phosphatidylglycerophosphatase and protein-tyrosine phosphatase 1 (PTPMT1, Q8WUK0); 1-acyl-sn-glycerol-3-phosphate acyltransferase epsilon (AGPAT5, Q9NUQ2)

Metabolites
Anteisoheneicosanoyl-CoA; CDP-DG(18:2(9Z,11Z)/a-13:0); CDP-DG(i-12:0/a-21:0); CL(i-12:0/a-21:0/18:2(9Z,11Z)/a-13:0); Coenzyme A; Cytidine monophosphate; Cytidine triphosphate; Dihydroxyacetone phosphate; Glycerol 3-phosphate; Hydrogen Ion; Isododecanoyl-CoA; LPA(i-12:0/0:0); NAD; NADH; PA(i-12:0/a-21:0); PG(i-12:0/a-21:0); PGP(i-12:0/a-21:0); Phosphate; Pyrophosphate; Water

References
PMID 16678169, PMID 21173190, PMID 22409430, PMID 18238778, PMID 16460752, PMID 24549054, PMID 7772607, PMID 14702039, PMID 17974005